AGORA2 Streptococcus mutans M230: Purine catabolism
Organism: Streptococcus mutans M230
17 reactions and 19 genes.

1. 5aizc decarboxylase (5AIZCDC), EC 4.1.1.21
   5-amino-1-(5-phospho-D-ribosyl)imidazole-4-carboxylate + H+ → 5-amino-1-(5-phospho-D-ribosyl)imidazole + CO2  (cytosol)
   Genes: (SMU108_RS06775 and SMU108_RS06780) or SMU108_RS06775 or SMU108_RS06780

2. 5-Hydroxyisourate amidohydrolase (5HISAH)
   5-Hydroxyisourate + H2O ⇌ 5-Hydroxy-2-oxo-4-ureido-2,5-dihydro-1H-imidazole-5-carboxylate + H+  (cytosol)
   Genes: SMU108_RS06985 or WP_002269340.1

3. Adenosine Deaminase (ADA), EC 3.5.4.4
   Adenosine + H2O + H+ → Inosine + Ammonium  (cytosol)
   Genes: WP_002267283.1 or SMU108_RS01455

4. Purine-Nucleoside Phosphorylase (Inosine) (PUNP5), EC 2.4.2.1, 2.4.2.15
   Inosine + phosphate ⇌ Hypoxanthine + alpha-D-Ribose 1-phosphate  (cytosol)
   Genes: (SMU108_RS06910 or SMU108_RS06920) or (WP_002264102.1 or WP_002263785.1 or WP_002265569.1)

5. Purine-Nucleoside Phosphorylase (Deoxyinosine) (PUNP6), EC 2.4.2.1, 2.4.2.4
   Deoxyinosine + phosphate ⇌ 2-Deoxy-D-ribose 1-phosphate + Hypoxanthine  (cytosol)
   Genes: (SMU108_RS06920 or SMU108_RS06910) or (WP_002264102.1 or WP_002263785.1 or WP_002265569.1)

6. Purine-Nucleoside Phosphorylase (Deoxyadenosine) (PUNP2), EC 2.4.2.1
   2-deoxyadenosine + phosphate ⇌ 2-Deoxy-D-ribose 1-phosphate + Adenine  (cytosol)
   Genes: (SMU108_RS06910 or SMU108_RS06920) or (WP_002264102.1 or WP_002265569.1 or WP_002263785.1)

7. Purine-Nucleoside Phosphorylase (Deoxyguanosine) (PUNP4), EC 2.4.2.1, 2.4.2.4
   Deoxyguanosine + phosphate ⇌ 2-Deoxy-D-ribose 1-phosphate + Guanine  (cytosol)
   Genes: (SMU108_RS06910 or SMU108_RS06920) or (WP_002264102.1 or WP_002263785.1 or WP_002265569.1)

8. Guanine Deaminase (GUAD), EC 3.5.4.3
   Guanine + H2O + H+ → Ammonium + Xanthine  (cytosol)
   Genes: WP_002267283.1 or SMU108_RS01455

9. Xanthine hydrolysis (XNTHNH)
   H2O + Xanthine ⇌ 5-Ureido-4-imidazole carboxylate + H+  (cytosol)
   Genes: SMU108_RS06965

10. 5-Ureido-4-imidazole carboxylate hydrolase (UICH)
   5-Ureido-4-imidazole carboxylate + H2O + 2 H+ ⇌ 4-Amino-5-imidazolecarboxylic acid + CO2 + Ammonium  (cytosol)
   Genes: SMU108_RS01540 or WP_002262731.1

11. Xanthine phosphoribosyltransferase, reversible (XPPTr), EC 2.4.2.22, 2.4.2.8
   Diphosphate + Xanthosine 5-phosphate ⇌ 5-Phospho-alpha-D-ribose 1-diphosphate + Xanthine  (cytosol)
   Genes: hpt or SMU108_RS05935

12. Purine-Nucleoside Phosphorylase (Guanosine) (PUNP3), EC 2.4.2.1, 2.4.2.15
   Guanosine + phosphate ⇌ Guanine + alpha-D-Ribose 1-phosphate  (cytosol)
   Genes: (SMU108_RS06920 or SMU108_RS06910) or (WP_002265569.1 or WP_002263785.1 or WP_002264102.1)

13. Purine nucleoside:orthophosphate ribosyltransferase (PNSDOPRT)
   Nebularine + phosphate ⇌ Purine + alpha-D-Ribose 1-phosphate  (cytosol)
   Genes: WP_002264102.1 or WP_002263785.1 or WP_002265569.1

14. Urate-3-ribonucleoside:orthophosphate D-ribosyltransferase (URNRT)
   phosphate + Urate-3-ribonucleoside ⇌ alpha-D-Ribose 1-phosphate + Urate  (cytosol)
   Genes: SMU108_RS08085 or WP_002269274.1

15. N-Formiminoglycine hydroxylase (FGLYH)
   N-Formimidoylglycine ⇌ 4-Imidazolone + H2O + H+  (cytosol)
   Genes: SMU108_RS06965

16. 5-Nucleotidase (IMP) (NTD11), EC 3.1.3.5, 3.1.3.99
   H2O + IMP → Inosine + phosphate  (cytosol)
   Genes: SMU108_RS06990

17. Ureidoglycine aminohydrolase (URDGLYAH), EC 3.5.3.26
   H2O + Ureidoglycine ⇌ Ammonium + (-)-Ureidoglycolate  (cytosol)
   Genes: SMU108_RS01540 or WP_002262731.1